One subsystem of 471876.6 (emmamglass/Bacterial_Pathogens_GENRE_Database), a genome-scale metabolic model of Streptococcus pyogenes NZ131: 13 reactions and 15 genes.
The model file names no subsystems; reactions are grouped by the subsystem or pathway that their identifiers have in BiGG, VMH, KEGG or MetaCyc, so a group may be only a fragment of its pathway.
The model names genes by KEGG entries, such as spy:SPy_1126. These are probably homologs, not this organism's own genes.

reaction | equation | compartment | EC | gene rule | PMID
Rxnbwi-19.X | ATP + NAD ⇌ NADP + ADP + H+ | cytosol | 2.7.1.23 | spy:SPy_1126 | -
Nadase | H2O + NAD → H+ + Nicotinamide + ADPribose | cytosol | 3.2.2.5, 3.2.2.6 | soz:Spy49_0144 | -
Nicotinamidase | Nicotinamide + H2O ⇌ Niacin + NH3 | cytosol | 3.5.1.19, 3.5.1.4 | ast:Asulf_01056 | -
Nicotinate Phosphoribosyltransferase | Nicotinate ribonucleotide + PPi ⇌ PRPP + Niacin | cytosol | 2.4.2.11 | soz:Spy49_1282c or aaxa:NCTC10138_01451 | -
Nicotinate D-ribonucleoside:orthophosphate ribosyltransferase | Nicotinate D-ribonucleoside + Phosphate ⇌ H+ + Niacin + Ribose 1-phosphate | cytosol | 2.4.2.1 | soz:Spy49_0707 or soz:Spy49_0708 | -
N-Ribosylnicotinamide:orthophosphate ribosyltransferase | Phosphate + N-Ribosylnicotinamide ⇌ H+ + Nicotinamide + Ribose 1-phosphate | cytosol | 2.4.2.1 | soz:Spy49_0707 or soz:Spy49_0708 | -
Nad(+) Synthetase | Deamido-NAD + ATP + NH3 → NAD + PPi + AMP + 2 H+ | cytosol | 6.3.1.5, 6.3.5.1 | soz:Spy49_1281c | -
Nicotinamide ribonucleotide phosphohydrolase | H2O + Nicotinamide ribonucleotide ⇌ N-Ribosylnicotinamide + Phosphate | cytosol | 3.1.3.5 | paee:R70331_06225 or soz:Spy49_0686c | -
ATP:N-ribosylnicotinamide 5'-phosphotransferase | ATP + N-Ribosylnicotinamide ⇌ ADP + H+ + Nicotinamide ribonucleotide | cytosol | 2.7.1.22 | smf:Smon_0517 | -
Atp:Nicotinamide-Nucleotide Adenylyltransferase, Nucleus | ATP + Nicotinamide ribonucleotide ⇌ NAD + PPi | cytosol | 2.7.7.1, 2.7.7.18 | soz:Spy49_0260 or pxv:FXF36_12410 or mul:MUL_3692 or smf:Smon_0517 | -
Nicotinamide-D-ribonucleotide amidohydrolase | H2O + Nicotinamide ribonucleotide ⇌ NH3 + Nicotinate ribonucleotide | cytosol | 3.5.1.42 | soz:Spy49_1754c | -
Nicotinate D-ribonucleotide phosphohydrolase | H2O + Nicotinate ribonucleotide → Nicotinate D-ribonucleoside + Phosphate | cytosol | 3.1.3.5 | paee:R70331_06225 or soz:Spy49_0686c | -
Atp:Nicotinamide-Nucleotide Adenylyltransferase, Nucleus | ATP + Nicotinate ribonucleotide → PPi + Deamido-NAD | cytosol | 2.7.7.1, 2.7.7.18 | soz:Spy49_0260 or pxv:FXF36_12410 or mul:MUL_3692 or smf:Smon_0517 | -

Subsystem: Nicotinate and nicotinamide metabolism